One subsystem of gapfilled_cpd00201_c0 (C-CoMP-STC/GEM-mit1002), a genome-scale metabolic model of an organism or community that the file does not name: 29 reactions and 31 genes.
The model file names no subsystems; reactions are grouped by the subsystem or pathway that their identifiers have in BiGG, VMH, KEGG or MetaCyc, so a group may be only a fragment of its pathway.

1. Proline dehydrogenase, EC 1.5.99.8
   FAD + L-Proline <-> FADH2 + 1-Pyrroline-5-carboxylate  (cytosol)
   Genes: 617

2. L-Proline:NADP+ 5-oxidoreductase, EC 1.5.1.2
   NADP + L-Proline <-> NADPH + 2 H+ + 1-Pyrroline-5-carboxylate  (cytosol)
   Genes: 2959

3. L-Proline:NAD+ 5-oxidoreductase, EC 1.5.1.2
   NAD + L-Proline <-> NADH + 2 H+ + 1-Pyrroline-5-carboxylate  (cytosol)
   Genes: 2959

4. 4-Guanidinobutanamide amidohydrolase, EC 3.5.1.4
   H2O + 4-Guanidinobutanamide -> NH3 + 4-Guanidinobutanoate  (cytosol)
   Genes: 3639

5. L-arginine carboxy-lyase (agmatine-forming), EC 4.1.1.19
   L-Arginine + H+ -> CO2 + Agmatine  (cytosol)
   Genes: 3784

6. Agmatine iminohydrolase, EC 3.5.3.12
   H2O + Agmatine -> NH3 + N-Carbamoylputrescine  (cytosol)
   Genes: 3638

7. N-Carbamoylputrescine amidohydrolase, EC 3.5.1.53
   H2O + 2 H+ + N-Carbamoylputrescine -> CO2 + NH3 + Putrescine  (cytosol)
   Genes: 3639

8. carboxyspermidine:NADP+ oxidoreductase, EC 1.5.1.-, 1.5.1.43
   NADPH + H+ + Putrescine + L-Aspartate4-semialdehyde <-> H2O + NADP + (2S)-2-amino-5-[(3-aminopropyl)amino]pentanoate  (cytosol)
   Genes: 3004

9. carboxyspermidine carboxy-lyase (spermidine-forming), EC 4.1.1.-, 4.1.1.96
   H+ + (2S)-2-amino-5-[(3-aminopropyl)amino]pentanoate -> CO2 + Spermidine  (cytosol)
   Genes: 3005

10. putrescine:2-oxoglutarate aminotransferase, EC 2.6.1.29, 2.6.1.82
   2-Oxoglutarate + Putrescine <-> L-Glutamate + 4-Aminobutanal  (cytosol)

11. N2-succinyl-L-ornithine:2-oxoglutarate 5-aminotransferase, EC 2.6.1.13, 2.6.1.81
   2-Oxoglutarate + N2-Succinyl-L-ornithine <-> L-Glutamate + N-Succinyl-L-glutamate 5-semialdehyde  (cytosol)
   Genes: 421

12. ATP:L-glutamate 5-phosphotransferase, EC 2.7.2.11
   ATP + L-Glutamate -> ADP + L-Glutamyl 5-phosphate  (cytosol)
   Genes: 1806 or 3935

13. L-glutamate-5-semialdehyde:NADP+ 5-oxidoreductase (phosphorylating), EC 1.2.1.41
   NADPH + H+ + L-Glutamyl 5-phosphate -> NADP + Phosphate + L-Glutamate5-semialdehyde  (cytosol)
   Genes: 1807

14. L-Glutamate 5-semialdehyde:NAD+ oxidoreductase, EC 1.2.1.88, 1.5.1.12
   H2O + NAD + L-Glutamate5-semialdehyde -> NADH + L-Glutamate + 2 H+  (cytosol)
   Genes: 3658 or 617

15. Acetyl-CoA:L-glutamate N-acetyltransferase, EC 2.3.1.1
   Acetyl-CoA + L-Glutamate -> CoA + H+ + N-Acetyl-L-glutamate  (cytosol)
   Genes: 452 or 967 or 3042 or 2496 or 3904 or 2461 or 1352

16. ATP:N-acetyl-L-glutamate 5-phosphotransferase, EC 2.7.2.8
   ATP + N-Acetyl-L-glutamate <-> ADP + n-acetylglutamyl-phosphate  (cytosol)
   Genes: 456

17. N-acetyl-L-glutamate-5-semialdehyde:NADP+ 5-oxidoreductase (phosphrylating), EC 1.2.1.38
   NADPH + H+ + n-acetylglutamyl-phosphate -> NADP + Phosphate + 2-Acetamido-5-oxopentanoate  (cytosol)
   Genes: 457

18. N-succinyl-L-glutamate amidohydrolase, EC 3.5.1.96
   H2O + N-Succinyl-L-glutamate <-> L-Glutamate + Succinate  (cytosol)
   Genes: 1475

19. L-Ornithine:2-oxo-acid aminotransferase, EC 2.6.1.13
   2-Oxoglutarate + Ornithine <-> L-Glutamate + L-Glutamate5-semialdehyde  (cytosol)

20. L-glutamate 5-semialdehyde dehydratase (spontaneous)
   L-Glutamate5-semialdehyde -> H2O + H+ + 1-Pyrroline-5-carboxylate  (cytosol)

21. N-succinyl-L-glutamate 5-semialdehyde:NAD+ oxidoreductase, EC 1.2.1.-, 1.2.1.71
   H2O + NAD + N-Succinyl-L-glutamate 5-semialdehyde -> NADH + 2 H+ + N-Succinyl-L-glutamate  (cytosol)
   Genes: 419

22. 4-Aminobutyraldehyde:NAD+ oxidoreductase, EC 1.2.1.3
   H2O + NADP + 4-Aminobutanal -> NADPH + 2 H+ + GABA  (cytosol)
   Genes: 517 or 3212

23. 4-aminobutanal:NAD+ 1-oxidoreductase, EC 1.2.1.-, 1.2.1.19, 1.2.1.3
   H2O + NAD + 4-Aminobutanal -> NADH + 2 H+ + GABA  (cytosol)
   Genes: 517 or 3212

24. succinyl-CoA:L-arginine N2-succinyltransferase, EC 2.3.1.109
   L-Arginine + Succinyl-CoA -> CoA + H+ + N2-Succinyl-L-arginine  (cytosol)
   Genes: 2414 or 420

25. N2-succinyl-L-arginine iminohydrolase (decarboxylating), EC 2.6.1.69, 3.5.3.23
   2 H2O + 2 H+ + N2-Succinyl-L-arginine -> CO2 + 2 NH3 + N2-Succinyl-L-ornithine  (cytosol)
   Genes: 1636

26. Urea-1-carboxylate amidohydrolase, EC 3.5.1.54
   H2O + 3 H+ + Allophanate -> 2 CO2 + 2 NH3  (cytosol)
   Genes: 2213 and 2212

27. Carbamoyl-phosphate:L-ornithine carbamoyltransferase, EC 2.1.3.3
   Ornithine + Carbamoylphosphate -> Phosphate + H+ + Citrulline  (cytosol)
   Genes: 455

28. rxn05124, EC 1.4.3.-, 1.4.3.M3
   H2O + O2 + gamma-L-Glutamylputrescine -> NH3 + H2O2 + gamma-glutamyl-gamma-butyraldehyde  (cytosol)

29. L-ornithine carboxy-lyase (putrescine-forming), EC 4.1.1.17
   Ornithine + H+ -> CO2 + Putrescine  (cytosol)

Genes: 421, 1806, 3935, 452, 967, 3042, 2496, 3904, 2461, 1352, 617, 3639, 3784, 2414, 420, 456, 2959, 419, 1475, 517, 3212, 1636, 1807, 457, 3658, 2213, 2212, 3638, 455, 3005, 3004

Subsystem: Arginine and proline metabolism